Fatty Acid Degradation in Staphylococcus succinus
Subsystem of KBase model GCF_001902315.1, a genome-scale metabolic model of Staphylococcus succinus. It holds 3 reactions and 7 genes.
The model file names no subsystems; reactions are grouped by the subsystem or pathway that their identifiers have in BiGG, VMH, KEGG or MetaCyc, so a group may be only a fragment of its pathway.

1. (S)-3-Hydroxybutanoyl-CoA:NAD+ oxidoreductase, EC 1.1.1.211, 1.1.1.35
   NAD + (S)-3-Hydroxybutyryl-CoA <=> NADH + H+ + Acetoacetyl-CoA  (cytosol)
   Genes: BK815_RS12260 and BK815_RS11825 and BK815_RS08835 and BK815_RS10940

2. Acetyl-CoA:acetyl-CoA C-acetyltransferase, EC 2.3.1.9
   2 Acetyl-CoA <=> CoA + Acetoacetyl-CoA  (cytosol)
   Genes: (BK815_RS11270 and BK815_RS07450 and BK815_RS08830) or (BK815_RS11270 and BK815_RS07450)

3. Fatty acid oxidation (double bond on even num. carbon), peroxisomal
   8 NADH + NADP + 9 Acetyl-CoA + 8 H2O2 + 8 H+ => 8 H2O + 8 NAD + NADPH + 8 O2 + 8 CoA + Octadecenoyl-CoA  (cytosol)

Genes: BK815_RS12260, BK815_RS11825, BK815_RS08835, BK815_RS10940, BK815_RS11270, BK815_RS07450, BK815_RS08830